Lysine metabolism in Leuconostoc citreum LBAE C10
Subsystem of AGORA2 Leuconostoc citreum LBAE C10, a genome-scale metabolic model of Leuconostoc citreum LBAE C10, version 2.01. It holds 3 reactions and 2 genes.
Reactions are grouped by the subsystem they have in other AGORA2 strains.

1. N-acetyl-L,L-diaminopimelate deacetylase (DAPDA), EC 3.5.1.47
   H2O + N6-Acetyl-LL-2,6-diaminoheptanedioate <-> LL-2,6-Diaminoheptanedioate + Acetate  (cytoplasm)
   Genes: LEUCOC10_RS03865
   MetaNetX MNXR6536

2. diaminopimelate decarboxylase (DAPDC), EC 4.1.1.20
   meso-2,6-Diaminoheptanedioate + H+ -> CO2 + L-lysine  (cytoplasm)
   Genes: LEUCOC10_RS03875
   MetaNetX MNXR1430

3. L-2-Amino-6-oxopimelate conversion to 2,3,4,5-Tetrahydrodipicolinate (spontaneous) (L2A6ODs)
   L-2-Amino-6-oxopimelate -> H2O + H+ + 2,3,4,5-Tetrahydrodipicolinate  (cytoplasm)
   MetaNetX MNXR15641